AGORA 1.03 Bifidobacterium bifidum S17: Oxidative phosphorylation
Organism: Bifidobacterium bifidum S17
3 reactions and 2 genes.

reaction | equation | compartment | EC | gene rule | PMID
cytochrome-c oxidase (2 protons) | 2 Ferrocytochrome C + 2 H+ + 0.5 O2 -> 2 Ferricytochrome c + H2O | cytosol | - | 883062.8.peg.703 | -
cytochrome-c oxidase (H+/e- = 2) | 2 Ferrocytochrome C [cytosol] + 6 H+ [cytosol] + 0.5 O2 [cytosol] -> 2 Ferricytochrome c [cytosol] + H2O [cytosol] + 4 H+ [extracellular space] | several | 1.9.3.1 | 883062.8.peg.703 | -
Inorganic Diphosphatase | H2O + Diphosphate -> H+ + 2 phosphate | cytosol | 3.6.1.1 | 883062.8.peg.1677 | -